# Cardiolipin Biosynthesis CL(i-12:0/a-21:0/a-17:0/i-15:0) (SMP0050476, PW051384)

Organism: Homo sapiens
Category: Disease

## Description
Cardiolipin (CL) is an important component of the inner mitochondrial membrane where it constitutes about 20% of the total lipid composition. It is essential for the optimal function of numerous enzymes that are involved in mitochondrial energy metabolism. (Wikipedia) Cardiolipin biosynthesis occurs mainly in the mitochondria, but there also exists an alternative synthesis route for CDP-diacylglycerol that takes place in the endoplasmic reticulum. This second route may supplement this pathway. All membrane-localized enzymes are coloured dark green in the image. First, dihydroxyacetone phosphate (or glycerone phosphate) from glycolysis is used by the cytosolic enzyme glycerol-3-phosphate dehydrogenase [NAD(+)] to synthesize sn-glycerol 3-phosphate. Second, the mitochondrial outer membrane enzyme glycerol-3-phosphate acyltransferase esterifies an acyl-group to the sn-1 position of sn-glycerol 3-phosphate to form 1-acyl-sn-glycerol 3-phosphate (lysophosphatidic acid or LPA). Third, the enzyme 1-acyl-sn-glycerol-3-phosphate acyltransferase converts LPA into phosphatidic acid (PA or 1,2-diacyl-sn-glycerol 3-phosphate) by esterifying an acyl-group to the sn-2 position of the glycerol backbone. PA is then transferred to the inner mitochondrial membrane to continue cardiolipin synthesis. Fourth, magnesium-dependent phosphatidate cytidylyltransferase catalyzes the conversion of PA into CDP-diacylglycerol. Fifth, CDP-diacylglycerol--glycerol-3-phosphate 3-phosphatidyltransferase synthesizes phosphatidylglycerophosphate (PGP). Sixth, phosphatidylglycerophosphatase and protein-tyrosine phosphatase dephosphorylates PGP to form phosphatidylglycerol (PG). Last, cardiolipin synthase catalyzes the synthesis of cardiolipin by transferring a phosphatidyl group from a second CDP-diacylglycerol to PG. It requires a divalent metal cation cofactor. Newly synthesized cardiolipins undergo remodeling, a process carried out by the enzyme tafazzin. A mutated tafazzin gene disrupts this post-synthetic remodeling and causes Barth syndrome (BTHS), an X-linked human disease (PMID: 16973164). BTHS patients seem to lack acyl specificity and consequently, many potential cardiolipin species can exist (PMID: 16226238).

## Reactions
1. NADH + Dihydroxyacetone phosphate + Hydrogen Ion => NAD + Glycerol 3-phosphate; enzyme: Glycerol-3-phosphate dehydrogenase [NAD(+)], cytoplasmic (GPD1)
2. Isododecanoyl-CoA + Glycerol 3-phosphate => Coenzyme A + LPA(i-12:0/0:0); enzyme: Glycerol-3-phosphate acyltransferase 1, mitochondrial (GPAM)
3. LPA(i-12:0/0:0) + Anteisoheneicosanoyl-CoA => Coenzyme A + PA(i-12:0/a-21:0); enzyme: 1-acyl-sn-glycerol-3-phosphate acyltransferase epsilon (AGPAT5)
4. Cytidine triphosphate + PA(i-12:0/a-21:0) => CDP-DG(i-12:0/a-21:0) + Pyrophosphate; enzyme: Phosphatidate cytidylyltransferase 2 (CDS2); EC 2.7.7.41
5. CDP-DG(i-12:0/a-21:0) + Glycerol 3-phosphate => Cytidine monophosphate + PGP(i-12:0/a-21:0); enzyme: CDP-diacylglycerol--glycerol-3-phosphate 3-phosphatidyltransferase, mitochondrial (PGS1); EC 2.7.8.5
6. Water + PGP(i-12:0/a-21:0) => Phosphate + PG(i-12:0/a-21:0); enzyme: Phosphatidylglycerophosphatase and protein-tyrosine phosphatase 1 (PTPMT1)
7. CDP-DG(a-17:0/i-15:0) + PG(i-12:0/a-21:0) => Cytidine monophosphate + CL(i-12:0/a-21:0/a-17:0/i-15:0); enzyme: Cardiolipin synthase (CRLS1)

## Linked pathways
Glycolysis via Dihydroxyacetone phosphate

## Proteins
Phosphatidate cytidylyltransferase 2 (CDS2, O95674); Cardiolipin synthase (CRLS1, Q9UJA2); CDP-diacylglycerol--glycerol-3-phosphate 3-phosphatidyltransferase, mitochondrial (PGS1, Q32NB8); Glycerol-3-phosphate acyltransferase 1, mitochondrial (GPAM, Q9HCL2); Glycerol-3-phosphate dehydrogenase [NAD(+)], cytoplasmic (GPD1, P21695); Phosphatidylglycerophosphatase and protein-tyrosine phosphatase 1 (PTPMT1, Q8WUK0); 1-acyl-sn-glycerol-3-phosphate acyltransferase epsilon (AGPAT5, Q9NUQ2)

## Metabolites
Anteisoheneicosanoyl-CoA; CDP-DG(a-17:0/i-15:0); CDP-DG(i-12:0/a-21:0); CL(i-12:0/a-21:0/a-17:0/i-15:0); Coenzyme A; Cytidine monophosphate; Cytidine triphosphate; Dihydroxyacetone phosphate; Glycerol 3-phosphate; Hydrogen Ion; Isododecanoyl-CoA; LPA(i-12:0/0:0); NAD; NADH; PA(i-12:0/a-21:0); PG(i-12:0/a-21:0); PGP(i-12:0/a-21:0); Phosphate; Pyrophosphate; Water

## References
PMID 16678169, PMID 21173190, PMID 22409430, PMID 18238778, PMID 16460752, PMID 24549054, PMID 7772607, PMID 14702039, PMID 17974005